AGORA2 Escherichia coli 2872800: Aminobenzoate degradation
Organism: Escherichia coli 2872800
6 reactions and 7 genes.

1. 4 hydroxybenzoate carboxy lyase phenol forming (4HBZCL)
   4-hydroxybenzoate + proton <-> Carbon dioxide + Phenol  (cytosol)
   Genes: EC2872800_RS01230

2. 4-Nitrophenyl phosphate phosphohydrolase (4NTPPH2), EC 3.1.3.1, 3.1.3.2, 3.1.3.41
   4-nitrophenyl phosphate(2-) + Water -> proton + hydrogenphosphate + 4-Hydroxynitrobenzene, p-Nitrophenol  (cytosol)
   Genes: (WP_001351506.1 or EC2872800_RS20765) or WP_000114234.1

3. ATP:anthranilate N-adenylyltransferase (AAT)
   anthranilate + ATP <-> N-Adenylylanthranilate + Diphosphate  (cytosol)
   Genes: EC2872800_RS21785

4. 4-aminobenzoate,NADPH:oxygen oxidoreductase (1-hydroxylating, decarboxylating) (ABZOOR)
   4-Aminobenzoate + 2 proton + Nicotinamide adenine dinucleotide phosphate - reduced + O2 -> 4-Aminophenol + Carbon dioxide + Water + Nicotinamide adenine dinucleotide phosphate  (cytosol)
   Genes: EC2872800_RS00450

5. 4-aminobenzoate,NADH:oxygen oxidoreductase (1-hydroxylating, decarboxylating) (ABZOR)
   4-Aminobenzoate + 2 proton + Nicotinamide adenine dinucleotide - reduced + O2 -> 4-Aminophenol + Carbon dioxide + Water + Nicotinamide adenine dinucleotide  (cytosol)
   Genes: EC2872800_RS00450

6. Acylamide aminohydrolase (BZAMAH), EC 3.5.1.4
   Benzamide + Water -> benzoate + Ammonium  (cytosol)
   Genes: EC2872800_RS21420